One subsystem of Lreu_LR13 (Lactobacillus_reuteri_MM41A_GEM), a genome-scale metabolic model of Limosilactobacillus reuteri: 3 reactions and 4 genes.
The model file names no subsystems; reactions are grouped by the subsystem or pathway that their identifiers have in BiGG, VMH, KEGG or MetaCyc, so a group may be only a fragment of its pathway.

1. Cob(II)yrinate a,c diamide <=> Cob(I)yrinate a,c diamide
   2 Cob(II)yrinate a,c diamide + NADH → 2 Cob(I)yrinate a,c diamide + H+ + NAD+  (cytosol)
   Genes: DKZ24_03230

2. Cob(I)yrinate a,c diamide <=>  Adenosyl cobyrinate a,c diamide
   ATP + Cob(I)yrinate a,c diamide + H2O → Adenosyl cobyrinate diamide + Phosphate + Diphosphate  (cytosol)
   Genes: DKZ24_03285 or DKZ24_03225

3. Adenosyl cobyrinate a,c diamide  <=> Adenosyl cobyrinate hexaamide
   Adenosyl cobyrinate diamide + 4 ATP + 4 L-Glutamine + 4 H2O → adenosyl-cobyric acid + 4 ADP + 4 L-Glutamate + 4 H+ + 4 Phosphate  (cytosol)
   Genes: DKZ24_03130

Genes: DKZ24_03230, DKZ24_03285, DKZ24_03225, DKZ24_03130

Subsystem: Porphyrin and chlorophyll metabolism